A KEGG organism pathway
Organism: Virgibacillus salidurans (Prokaryotes > Bacteria > Bacilli > Virgibacillus) (part 2 of 7)
Genes are placed on KEGG's reference pathway by orthology. The organism may not use every step.

[Reaction sequence 8]
(4) 5-(5-Phospho-D-ribosylaminoformimino)-1-(5-phosphoribosyl)-imidazole-4-carboxamide <=> N-(5'-Phospho-D-1'-ribulosylformimino)-5-amino-1-(5''-phospho-D-ribosyl)-4-imidazolecarboxamide (R04640, EC 5.3.1.16). Catalysed by phosphoribosylformimino-5-aminoimidazole carboxamide ribotide isomerase: hisA (KFZ58_02975).
(5) N-(5'-Phospho-D-1'-ribulosylformimino)-5-amino-1-(5''-phospho-D-ribosyl)-4-imidazolecarboxamide <=> D-erythro-1-(Imidazol-4-yl)glycerol 3-phosphate. N-(5'-Phospho-D-1'-ribulosylformimino)-5-amino-1-(5''-phospho-D-ribosyl)-4-imidazolecarboxamide + L-Glutamine <=> D-erythro-1-(Imidazol-4-yl)glycerol 3-phosphate + 1-(5'-Phosphoribosyl)-5-amino-4-imidazolecarboxamide + L-Glutamate (R04558, EC 4.3.2.10). Catalysed by imidazole glycerol-phosphate synthase subunit HisF: hisF (KFZ58_02970); imidazole glycerol-phosphate synthase subunit HisH: hisH (KFZ58_02980).
(6) D-erythro-1-(Imidazol-4-yl)glycerol 3-phosphate <=> 3-(Imidazol-4-yl)-2-oxopropyl phosphate. D-erythro-1-(Imidazol-4-yl)glycerol 3-phosphate <=> 3-(Imidazol-4-yl)-2-oxopropyl phosphate + H2O (R03457, EC 4.2.1.19). Catalysed by imidazoleglycerol-phosphate dehydratase: hisB (KFZ58_02985).
(7) 3-(Imidazol-4-yl)-2-oxopropyl phosphate <=> L-Histidinol phosphate. L-Histidinol phosphate + 2-Oxoglutarate <=> 3-(Imidazol-4-yl)-2-oxopropyl phosphate + L-Glutamate (R03243, EC 2.6.1.9). Catalysed by histidinol-phosphate aminotransferase: KFZ58_02960, hisC (KFZ58_09685).
(8) L-Histidinol phosphate <=> L-Histidinol. L-Histidinol phosphate + H2O <=> L-Histidinol + Orthophosphate (R03013, EC 3.1.3.15). Catalysed by histidinol-phosphatase (PHP family): KFZ58_03005.
(9) L-Histidinol <=> L-Histidinal. L-Histidinol + NAD+ <=> L-Histidinal + NADH + H+ (R03012, EC 1.1.1.23). Catalysed by histidinol dehydrogenase: hisD (KFZ58_02990).
(10) L-Histidinal <=> L-Histidine. L-Histidinal + H2O + NAD+ <=> L-Histidine + NADH + H+ (R01163, EC 1.1.1.23). Catalysed by histidinol dehydrogenase: hisD.

[Reaction sequence 9]
(1) Oxaloacetate <=> Phosphoenolpyruvate. ATP + Oxaloacetate <=> ADP + Phosphoenolpyruvate + CO2 (R00341, EC 4.1.1.49). Catalysed by phosphoenolpyruvate carboxykinase (ATP): pckA (KFZ58_11925).
(2) Phosphoenolpyruvate <=> 2-Phospho-D-glycerate. Reaction R00658 (eno), as in step 9 of reaction sequence 7.
(3) 2-Phospho-D-glycerate <=> 3-Phospho-D-glycerate. Reaction R01518 (KFZ58_09440, gpmI), as in step 8 of reaction sequence 7.
(4) 3-Phospho-D-glycerate <=> 3-Phospho-D-glyceroyl phosphate. Reaction R01512 (KFZ58_12775), as in step 7 of reaction sequence 7.
(5) 3-Phospho-D-glyceroyl phosphate <=> D-Glyceraldehyde 3-phosphate. Reaction R01061 (gap, KFZ58_11445), as in step 6 of reaction sequence 7. Alternatively: Reaction R01063 (KFZ58_11445), as in step 6 of reaction sequence 7.
(6) D-Glyceraldehyde 3-phosphate <=> Glycerone phosphate. Reaction R01015 (tpiA), as in step 5 of reaction sequence 7.
(7) Glycerone phosphate + D-Glyceraldehyde 3-phosphate <=> D-Fructose 1,6-bisphosphate. Reaction R01068 (KFZ58_07255, KFZ58_05910), as in step 4 of reaction sequence 7.
(8) D-Fructose 1,6-bisphosphate <=> D-Fructose 6-phosphate. D-Fructose 1,6-bisphosphate + H2O <=> D-Fructose 6-phosphate + Orthophosphate (R00762, EC 3.1.3.11). Catalysed by fructose-1,6-bisphosphatase II: glpX (KFZ58_05990), glpX (KFZ58_16800).

[Reaction sequence 10 (genes listed for only part of it)]
(1) Oxaloacetate + Propanoyl-CoA <=> 2-Methylcitrate. 2-Methylcitrate + CoA <=> Propanoyl-CoA + Oxaloacetate + H2O (R00931, EC 2.3.3.5). Catalysed by 2-methylcitrate synthase: citZ.
(2) 2-Methylcitrate <=> 2-Methyl-trans-aconitate. Reaction R11263. No gene is listed for this step.
(3) 2-Methyl-trans-aconitate <=> (Z)-But-2-ene-1,2,3-tricarboxylate (R11264, EC 5.3.3.-). Catalysed by 2-methylaconitate isomerase: prpF (KFZ58_18805).
  Alternative to steps 2-3: 2-Methylcitrate <=> (Z)-But-2-ene-1,2,3-tricarboxylate. 2-Methylcitrate <=> (Z)-But-2-ene-1,2,3-tricarboxylate + H2O (R04424, EC 4.2.1.79). Catalysed by 2-methylcitrate dehydratase: KFZ58_14025.
(4) (Z)-But-2-ene-1,2,3-tricarboxylate <=> (2S,3R)-3-Hydroxybutane-1,2,3-tricarboxylate. (2S,3R)-3-Hydroxybutane-1,2,3-tricarboxylate <=> (Z)-But-2-ene-1,2,3-tricarboxylate + H2O (R04425, EC 4.2.1.99). Catalysed by aconitate hydratase A / 2-methylisocitrate dehydratase: acnA.
(5) (2S,3R)-3-Hydroxybutane-1,2,3-tricarboxylate <=> Succinate. (2S,3R)-3-Hydroxybutane-1,2,3-tricarboxylate <=> Pyruvate + Succinate (R00409, EC 4.1.3.30). Catalysed by isocitrate/methylisocitrate lyase: aceA (KFZ58_12485); methylisocitrate lyase: prpB (KFZ58_14020).
(6) Succinate <=> Fumarate. Reaction R02164 (sdhA, sdhB, KFZ58_11255), as in step 8 of reaction sequence 3.
(7) Fumarate <=> (S)-Malate. Reaction R01082 (fumC), as in step 9 of reaction sequence 3.
(8) (S)-Malate <=> Oxaloacetate. Reaction R00342 (mdh), as in step 10 of reaction sequence 3. Alternatively: Reaction R00361 (mqo, KFZ58_18660), as in step 10 of reaction sequence 3.

[Reaction sequence 11]
(1) L-Aspartate <=> 4-Phospho-L-aspartate. ATP + L-Aspartate <=> ADP + 4-Phospho-L-aspartate (R00480, EC 2.7.2.4). Catalysed by aspartate kinase: dapG (KFZ58_09080), KFZ58_10120.
(2) 4-Phospho-L-aspartate <=> L-Aspartate 4-semialdehyde. L-Aspartate 4-semialdehyde + Orthophosphate + NADP+ <=> 4-Phospho-L-aspartate + NADPH + H+ (R02291, EC 1.2.1.11). Catalysed by aspartate-semialdehyde dehydrogenase: asd (KFZ58_09075).
(3) L-Aspartate 4-semialdehyde <=> (2S,4S)-4-Hydroxy-2,3,4,5-tetrahydrodipicolinate. L-Aspartate 4-semialdehyde + Pyruvate <=> (2S,4S)-4-Hydroxy-2,3,4,5-tetrahydrodipicolinate + H2O (R10147, EC 4.3.3.7). Catalysed by 4-hydroxy-tetrahydrodipicolinate synthase: dapA (KFZ58_09085).
(4) (2S,4S)-4-Hydroxy-2,3,4,5-tetrahydrodipicolinate <=> 2,3,4,5-Tetrahydrodipicolinate. 2,3,4,5-Tetrahydrodipicolinate + NAD+ + H2O <=> (2S,4S)-4-Hydroxy-2,3,4,5-tetrahydrodipicolinate + NADH + H+ (R04198, EC 1.17.1.8). Catalysed by 4-hydroxy-tetrahydrodipicolinate reductase: KFZ58_09615. Alternatively: 2,3,4,5-Tetrahydrodipicolinate + NADP+ + H2O <=> (2S,4S)-4-Hydroxy-2,3,4,5-tetrahydrodipicolinate + NADPH + H+ (R04199, EC 1.17.1.8). Catalysed by 4-hydroxy-tetrahydrodipicolinate reductase: KFZ58_09615.
(5) 2,3,4,5-Tetrahydrodipicolinate <=> LL-2,6-Diaminoheptanedioate. LL-2,6-Diaminoheptanedioate + 2-Oxoglutarate <=> 2,3,4,5-Tetrahydrodipicolinate + L-Glutamate + H2O (R07613, EC 2.6.1.83). Catalysed by LL-diaminopimelate aminotransferase: KFZ58_05065, KFZ58_12355.
(6) LL-2,6-Diaminoheptanedioate <=> meso-2,6-Diaminoheptanedioate (R02735, EC 5.1.1.7). Catalysed by diaminopimelate epimerase: KFZ58_12350.
(7) meso-2,6-Diaminoheptanedioate <=> L-Lysine. meso-2,6-Diaminoheptanedioate <=> L-Lysine + CO2 (R00451, EC 4.1.1.20). Catalysed by diaminopimelate decarboxylase: lysA (KFZ58_09915).

[Reaction sequence 12]
(1) ADP <=> dADP. dADP + Thioredoxin disulfide + H2O <=> Thioredoxin + ADP (R02017, EC 1.17.4.1). Catalysed by ribonucleoside-diphosphate reductase alpha chain: KFZ58_17930; ribonucleoside-diphosphate reductase beta chain: KFZ58_17920.
(2) dADP <=> dATP. ATP + dADP <=> ADP + dATP (R01137, EC 2.7.4.6). Catalysed by nucleoside-diphosphate kinase: ndk (KFZ58_09710).
(3) New starting compound: GDP <=> dGDP. dGDP + Thioredoxin disulfide + H2O <=> GDP + Thioredoxin (R02019, EC 1.17.4.1). Catalysed by ribonucleoside-diphosphate reductase alpha chain: KFZ58_17930; ribonucleoside-diphosphate reductase beta chain: KFZ58_17920.
(4) dGDP <=> dGTP. ATP + dGDP <=> ADP + dGTP (R01857, EC 2.7.4.6). Catalysed by nucleoside-diphosphate kinase: ndk.
(5) New starting compound: CDP <=> dCDP. dCDP + Thioredoxin disulfide + H2O <=> Thioredoxin + CDP (R02024, EC 1.17.4.1). Catalysed by ribonucleoside-diphosphate reductase alpha chain: KFZ58_17930; ribonucleoside-diphosphate reductase beta chain: KFZ58_17920.
(6) dCDP <=> dCTP. ATP + dCDP <=> ADP + dCTP (R02326, EC 2.7.4.6). Catalysed by nucleoside-diphosphate kinase: ndk.
(7) New starting compound: UDP <=> dUDP. dUDP + Thioredoxin disulfide + H2O <=> Thioredoxin + UDP (R02018, EC 1.17.4.1). Catalysed by ribonucleoside-diphosphate reductase alpha chain: KFZ58_17930; ribonucleoside-diphosphate reductase beta chain: KFZ58_17920.
(8) dUDP <=> dUTP. ATP + dUDP <=> ADP + dUTP (R02331, EC 2.7.4.6). Catalysed by nucleoside-diphosphate kinase: ndk.

[Reaction sequence 13]
(1) GTP <=> Formamidopyrimidine nucleoside triphosphate. GTP + H2O <=> Formamidopyrimidine nucleoside triphosphate (R00428, EC 3.5.4.16). Catalysed by GTP cyclohydrolase IB: KFZ58_09340.
(2) Formamidopyrimidine nucleoside triphosphate <=> 2,5-Diaminopyrimidine nucleoside triphosphate. Formamidopyrimidine nucleoside triphosphate + H2O <=> 2,5-Diaminopyrimidine nucleoside triphosphate + Formate (R05046, EC 3.5.4.16). Catalysed by GTP cyclohydrolase IB: KFZ58_09340.
(3) 2,5-Diaminopyrimidine nucleoside triphosphate <=> 2,5-Diamino-6-(5'-triphosphoryl-3',4'-trihydroxy-2'-oxopentyl)-amino-4-oxopyrimidine (R05048, EC 3.5.4.16). Catalysed by GTP cyclohydrolase IB: KFZ58_09340.
(4) 2,5-Diamino-6-(5'-triphosphoryl-3',4'-trihydroxy-2'-oxopentyl)-amino-4-oxopyrimidine <=> 7,8-Dihydroneopterin 3'-triphosphate. 7,8-Dihydroneopterin 3'-triphosphate + H2O <=> 2,5-Diamino-6-(5'-triphosphoryl-3',4'-trihydroxy-2'-oxopentyl)-amino-4-oxopyrimidine (R04639, EC 3.5.4.16). Catalysed by GTP cyclohydrolase IB: KFZ58_09340.
(5) 7,8-Dihydroneopterin 3'-triphosphate <=> 6-Carboxy-5,6,7,8-tetrahydropterin. 7,8-Dihydroneopterin 3'-triphosphate + H2O <=> 6-Carboxy-5,6,7,8-tetrahydropterin + Acetaldehyde + Triphosphate (R09959, EC 4.1.2.50). Catalysed by 6-pyruvoyltetrahydropterin/6-carboxytetrahydropterin synthase: KFZ58_14635.
(6) 6-Carboxy-5,6,7,8-tetrahydropterin <=> 7-Carboxy-7-carbaguanine. 6-Carboxy-5,6,7,8-tetrahydropterin <=> 7-Carboxy-7-carbaguanine + Ammonia (R10002, EC 4.3.99.3). Catalysed by 7-carboxy-7-deazaguanine synthase: queE (KFZ58_14630).
(7) 7-Carboxy-7-carbaguanine <=> 7-Cyano-7-carbaguanine. 2 ATP + Ammonia + 7-Carboxy-7-carbaguanine <=> 2 AMP + 2 Diphosphate + 7-Cyano-7-carbaguanine (R09978, EC 6.3.4.20). Catalysed by 7-cyano-7-deazaguanine synthase: queC (KFZ58_14640).
(8) 7-Cyano-7-carbaguanine <=> 7-Aminomethyl-7-carbaguanine. 7-Aminomethyl-7-carbaguanine + 2 NADP+ <=> 7-Cyano-7-carbaguanine + 2 NADPH + 2 H+ (R07605, EC 1.7.1.13). Catalysed by 7-cyano-7-deazaguanine reductase: queF (KFZ58_13695).

[Reaction sequence 14]
(1) Phosphoenolpyruvate + D-Erythrose 4-phosphate <=> 2-Dehydro-3-deoxy-D-arabino-heptonate 7-phosphate. Phosphoenolpyruvate + D-Erythrose 4-phosphate + H2O <=> 2-Dehydro-3-deoxy-D-arabino-heptonate 7-phosphate + Orthophosphate (R01826, EC 2.5.1.54). Catalysed by 3-deoxy-7-phosphoheptulonate synthase / chorismate mutase: KFZ58_11760.
(2) 2-Dehydro-3-deoxy-D-arabino-heptonate 7-phosphate <=> 3-Dehydroquinate. 2-Dehydro-3-deoxy-D-arabino-heptonate 7-phosphate <=> 3-Dehydroquinate + Orthophosphate (R03083, EC 4.2.3.4). Catalysed by 3-dehydroquinate synthase: aroB (KFZ58_09695).
(3) 3-Dehydroquinate <=> 3-Dehydroshikimate. 3-Dehydroquinate <=> 3-Dehydroshikimate + H2O (R03084, EC 4.2.1.10). Catalysed by 3-dehydroquinate dehydratase I: KFZ58_18205.
(4) 3-Dehydroshikimate <=> Shikimate. Shikimate + NADP+ <=> 3-Dehydroshikimate + NADPH + H+ (R02413, EC 1.1.1.25). Catalysed by shikimate dehydrogenase: aroE (KFZ58_10740).
(5) Shikimate <=> Shikimate 3-phosphate. ATP + Shikimate <=> ADP + Shikimate 3-phosphate (R02412, EC 2.7.1.71). Catalysed by shikimate kinase: KFZ58_12875.
(6) Shikimate 3-phosphate <=> 5-O-(1-Carboxyvinyl)-3-phosphoshikimate. Phosphoenolpyruvate + Shikimate 3-phosphate <=> Orthophosphate + 5-O-(1-Carboxyvinyl)-3-phosphoshikimate (R03460, EC 2.5.1.19). Catalysed by 3-phosphoshikimate 1-carboxyvinyltransferase: aroA (KFZ58_09675).
(7) 5-O-(1-Carboxyvinyl)-3-phosphoshikimate <=> Chorismate. 5-O-(1-Carboxyvinyl)-3-phosphoshikimate <=> Chorismate + Orthophosphate (R01714, EC 4.2.3.5). Catalysed by chorismate synthase: aroC (KFZ58_09700).

[Reaction sequence 15]
(1) D-Fructose 6-phosphate <=> D-Glucosamine 6-phosphate. L-Glutamine + D-Fructose 6-phosphate <=> L-Glutamate + D-Glucosamine 6-phosphate (R00768, EC 2.6.1.16). Catalysed by glutamine---fructose-6-phosphate transaminase (isomerizing): glmS (KFZ58_01320).
(2) D-Glucosamine 6-phosphate <=> alpha-D-Glucosamine 1-phosphate. alpha-D-Glucosamine 1-phosphate <=> D-Glucosamine 6-phosphate (R02060, EC 5.4.2.10). Catalysed by phosphoglucosamine mutase: KFZ58_01240.
(3) alpha-D-Glucosamine 1-phosphate <=> N-Acetyl-alpha-D-glucosamine 1-phosphate. Acetyl-CoA + alpha-D-Glucosamine 1-phosphate <=> CoA + N-Acetyl-alpha-D-glucosamine 1-phosphate (R05332, EC 2.3.1.157). Catalysed by bifunctional UDP-N-acetylglucosamine pyrophosphorylase / glucosamine-1-phosphate N-acetyltransferase: glmU (KFZ58_00405).
(4) N-Acetyl-alpha-D-glucosamine 1-phosphate <=> UDP-N-acetyl-alpha-D-glucosamine. UTP + N-Acetyl-alpha-D-glucosamine 1-phosphate <=> Diphosphate + UDP-N-acetyl-alpha-D-glucosamine (R00416, EC 2.7.7.23). Catalysed by bifunctional UDP-N-acetylglucosamine pyrophosphorylase / glucosamine-1-phosphate N-acetyltransferase: glmU.
(5) UDP-N-acetyl-alpha-D-glucosamine <=> UDP-N-acetyl-3-(1-carboxyvinyl)-D-glucosamine. Phosphoenolpyruvate + UDP-N-acetyl-alpha-D-glucosamine <=> UDP-N-acetyl-3-(1-carboxyvinyl)-D-glucosamine + Orthophosphate (R00660, EC 2.5.1.7). Catalysed by UDP-N-acetylglucosamine 1-carboxyvinyltransferase: murA (KFZ58_16645), KFZ58_16805.
(6) UDP-N-acetyl-3-(1-carboxyvinyl)-D-glucosamine <=> UDP-N-acetylmuramate. UDP-N-acetylmuramate + NAD+ <=> UDP-N-acetyl-3-(1-carboxyvinyl)-D-glucosamine + NADH + H+ (R03191, EC 1.3.1.98). Catalysed by UDP-N-acetylmuramate dehydrogenase: murB (KFZ58_03015). Alternatively: UDP-N-acetylmuramate + NADP+ <=> UDP-N-acetyl-3-(1-carboxyvinyl)-D-glucosamine + NADPH + H+ (R03192, EC 1.3.1.98). Catalysed by UDP-N-acetylmuramate dehydrogenase: murB.

[Reaction sequence 16]
(1) Uracil <=> 5,6-Dihydrouracil. 5,6-Dihydrouracil + NAD+ <=> Uracil + NADH + H+ (R00977, EC 1.3.1.1). Catalysed by dihydropyrimidine dehydrogenase (NAD+) subunit PreT: KFZ58_06060; dihydropyrimidine dehydrogenase (NAD+) subunit PreA: preA (KFZ58_06065).
(2) 5,6-Dihydrouracil <=> 3-Ureidopropionate. 5,6-Dihydrouracil + H2O <=> 3-Ureidopropionate (R02269, EC 3.5.2.2). Catalysed by dihydropyrimidinase: hydA (KFZ58_06055).
(3) 3-Ureidopropionate <=> beta-Alanine. 3-Ureidopropionate + H2O <=> beta-Alanine + CO2 + Ammonia (R00905, EC 3.5.1.6). Catalysed by beta-ureidopropionase / N-carbamoyl-L-amino-acid hydrolase: KFZ58_06050, KFZ58_06080, KFZ58_17195.
(4) New starting compound: Thymine <=> (R)-5,6-Dihydrothymine. (R)-5,6-Dihydrothymine + NAD+ <=> Thymine + NADH + H+ (R11026, EC 1.3.1.1). Catalysed by dihydropyrimidine dehydrogenase (NAD+) subunit PreT: KFZ58_06060; dihydropyrimidine dehydrogenase (NAD+) subunit PreA: preA.
(5) (R)-5,6-Dihydrothymine <=> (R)-3-Ureidoisobutyrate. (R)-5,6-Dihydrothymine + H2O <=> (R)-3-Ureidoisobutyrate (R03055, EC 3.5.2.2). Catalysed by dihydropyrimidinase: hydA.
(6) (R)-3-Ureidoisobutyrate <=> (R)-3-Amino-2-methylpropanoate. (R)-3-Ureidoisobutyrate + H2O <=> (R)-3-Amino-2-methylpropanoate + CO2 + Ammonia (R04666, EC 3.5.1.6). Catalysed by beta-ureidopropionase / N-carbamoyl-L-amino-acid hydrolase: KFZ58_06050, KFZ58_06080, KFZ58_17195.

[Reaction sequence 17]
(1) Acetyl-CoA + Oxaloacetate <=> Citrate. Reaction R00351 (citZ), as in step 1 of reaction sequence 3.
(2) Citrate <=> cis-Aconitate. Reaction R01325 (KFZ58_07870, acnA), as in step 2 of reaction sequence 3.
(3) cis-Aconitate <=> Isocitrate. Reaction R01900 (KFZ58_07870, acnA), as in step 2 of reaction sequence 3.
(4) Isocitrate <=> Glyoxylate. Isocitrate <=> Succinate + Glyoxylate (R00479, EC 4.1.3.1). Catalysed by isocitrate/methylisocitrate lyase: aceA.
(5) Acetyl-CoA + Glyoxylate <=> (S)-Malate. (S)-Malate + CoA <=> Acetyl-CoA + H2O + Glyoxylate (R00472, EC 2.3.3.9). Catalysed by malate synthase: KFZ58_06150.
(6) (S)-Malate <=> Oxaloacetate. Reaction R00342 (mdh), as in step 10 of reaction sequence 3.

[Reaction sequence 18]
(1) L-Aspartate <=> 4-Phospho-L-aspartate. Reaction R00480 (dapG, KFZ58_10120), as in step 1 of reaction sequence 11.
(2) 4-Phospho-L-aspartate <=> L-Aspartate 4-semialdehyde. Reaction R02291 (asd), as in step 2 of reaction sequence 11.
(3) L-Aspartate 4-semialdehyde <=> L-Homoserine. L-Homoserine + NAD+ <=> L-Aspartate 4-semialdehyde + NADH + H+ (R01773, EC 1.1.1.3). Catalysed by homoserine dehydrogenase: KFZ58_02225. Alternatively: L-Homoserine + NADP+ <=> L-Aspartate 4-semialdehyde + NADPH + H+ (R01775, EC 1.1.1.3). Catalysed by homoserine dehydrogenase: KFZ58_02225.
(4) L-Homoserine <=> O-Phospho-L-homoserine. ATP + L-Homoserine <=> ADP + O-Phospho-L-homoserine (R01771, EC 2.7.1.39). Catalysed by homoserine kinase: KFZ58_02215.
(5) O-Phospho-L-homoserine <=> L-Threonine. O-Phospho-L-homoserine + H2O <=> L-Threonine + Orthophosphate (R01466, EC 4.2.3.1). Catalysed by threonine synthase: KFZ58_02220, KFZ58_15925.

[Reaction sequence 19]
(1) L-Methionine <=> S-Adenosyl-L-methionine. Orthophosphate + Diphosphate + S-Adenosyl-L-methionine <=> ATP + L-Methionine + H2O (R00177, EC 2.5.1.6). Catalysed by S-adenosylmethionine synthetase: metK (KFZ58_11920).
(2) S-Adenosyl-L-methionine <=> S-Adenosyl-L-homocysteine (R10404, EC 2.1.1.-). Catalysed by putative AdoMet-dependent methyltransferase: KFZ58_06620.
(3) S-Adenosyl-L-homocysteine <=> S-Ribosyl-L-homocysteine. S-Adenosyl-L-homocysteine + H2O <=> S-Ribosyl-L-homocysteine + Adenine (R00194, EC 3.2.2.9). Catalysed by adenosylhomocysteine nucleosidase: mtnN (KFZ58_10805).
(4) S-Ribosyl-L-homocysteine <=> L-Homocysteine. S-Ribosyl-L-homocysteine <=> (S)-4,5-Dihydroxypentane-2,3-dione + L-Homocysteine (R01291, EC 4.4.1.21). Catalysed by S-ribosylhomocysteine lyase: KFZ58_06625.
(5) L-Homocysteine <=> L-Cystathionine. O-Acetyl-L-serine + L-Homocysteine <=> L-Cystathionine + Acetate (R10305, EC 2.5.1.134). Catalysed by cystathionine beta-synthase (O-acetyl-L-serine): KFZ58_06630.
(6) L-Cystathionine <=> L-Cysteine. L-Cystathionine + H2O <=> L-Cysteine + Ammonia + 2-Oxobutanoate (R01001, EC 4.4.1.1). Catalysed by cystathionine gamma-lyase / homocysteine desulfhydrase: KFZ58_06635.

[Reaction sequence 20]
(1) L-Glutamate <=> N-Acetyl-L-glutamate. Acetyl-CoA + L-Glutamate <=> CoA + N-Acetyl-L-glutamate (R00259, EC 2.3.1.1). Catalysed by glutamate N-acetyltransferase / amino-acid N-acetyltransferase: argJ (KFZ58_06440).
(2) N-Acetyl-L-glutamate <=> N-Acetyl-L-glutamate 5-phosphate. ATP + N-Acetyl-L-glutamate <=> ADP + N-Acetyl-L-glutamate 5-phosphate (R02649, EC 2.7.2.8). Catalysed by acetylglutamate kinase: argB (KFZ58_06445).
(3) N-Acetyl-L-glutamate 5-phosphate <=> N-Acetyl-L-glutamate 5-semialdehyde. N-Acetyl-L-glutamate 5-semialdehyde + Orthophosphate + NADP+ <=> N-Acetyl-L-glutamate 5-phosphate + NADPH + H+ (R03443, EC 1.2.1.38). Catalysed by N-acetyl-gamma-glutamyl-phosphate reductase: argC (KFZ58_06435).
(4) N-Acetyl-L-glutamate 5-semialdehyde <=> N-Acetylornithine. N-Acetylornithine + 2-Oxoglutarate <=> N-Acetyl-L-glutamate 5-semialdehyde + L-Glutamate (R02283, EC 2.6.1.11). Catalysed by acetylornithine/N-succinyldiaminopimelate aminotransferase: KFZ58_06450.
(5) N-Acetylornithine <=> L-Ornithine. N-Acetylornithine + L-Glutamate <=> L-Ornithine + N-Acetyl-L-glutamate (R02282, EC 2.3.1.35). Catalysed by glutamate N-acetyltransferase / amino-acid N-acetyltransferase: argJ.

[Reaction sequence 21]
(1) IMP <=> Xanthosine 5'-phosphate. IMP + NAD+ + H2O <=> Xanthosine 5'-phosphate + NADH + H+ (R01130, EC 1.1.1.205). Catalysed by IMP dehydrogenase: guaB (KFZ58_00050).
(2) Xanthosine 5'-phosphate <=> GMP. ATP + Xanthosine 5'-phosphate + Ammonia <=> AMP + Diphosphate + GMP (R01230, EC 6.3.5.2). Catalysed by GMP synthase (glutamine-hydrolysing): guaA (KFZ58_04725). Alternatively: ATP + Xanthosine 5'-phosphate + L-Glutamine + H2O <=> AMP + Diphosphate + GMP + L-Glutamate (R01231, EC 6.3.5.2). Catalysed by GMP synthase (glutamine-hydrolysing): guaA.
(3) GMP <=> GDP. ATP + GMP <=> ADP + GDP (R00332, EC 2.7.4.8). Catalysed by guanylate kinase: gmk (KFZ58_08570).
(4) GDP <=> GTP. ATP + GDP <=> ADP + GTP (R00330, EC 2.7.4.6). Catalysed by nucleoside-diphosphate kinase: ndk.

[Reaction sequence 22]
(1) UMP <=> UDP. ATP + UMP <=> ADP + UDP (R00158, EC 2.7.4.22). Catalysed by uridylate kinase: pyrH (KFZ58_08965).
(2) UDP <=> UTP. ATP + UDP <=> ADP + UTP (R00156, EC 2.7.4.6). Catalysed by nucleoside-diphosphate kinase: ndk.
(3) UTP <=> CTP. ATP + UTP + Ammonia <=> ADP + Orthophosphate + CTP (R00571, EC 6.3.4.2). Catalysed by CTP synthase: KFZ58_16820. Alternatively: ATP + UTP + L-Glutamine + H2O <=> ADP + Orthophosphate + CTP + L-Glutamate (R00573, EC 6.3.4.2). Catalysed by CTP synthase: KFZ58_16820.
(4) CTP <=> CDP. ATP + CDP <=> ADP + CTP (R00570, EC 2.7.4.6). Catalysed by nucleoside-diphosphate kinase: ndk.

[Reaction sequence 23]
(1) Pantothenate <=> D-4'-Phosphopantothenate. ATP + Pantothenate <=> ADP + D-4'-Phosphopantothenate (R03018, EC 2.7.1.33). Catalysed by type III pantothenate kinase: KFZ58_00540.
(2) D-4'-Phosphopantothenate <=> (R)-4'-Phosphopantothenoyl-L-cysteine. CTP + D-4'-Phosphopantothenate + L-Cysteine <=> CMP + Diphosphate + (R)-4'-Phosphopantothenoyl-L-cysteine (R04231, EC 6.3.2.5). Catalysed by phosphopantothenoylcysteine decarboxylase / phosphopantothenate---cysteine ligase: coaBC (KFZ58_08580).
(3) (R)-4'-Phosphopantothenoyl-L-cysteine <=> Pantetheine 4'-phosphate. (R)-4'-Phosphopantothenoyl-L-cysteine <=> Pantetheine 4'-phosphate + CO2 (R03269, EC 4.1.1.36). Catalysed by phosphopantothenoylcysteine decarboxylase / phosphopantothenate---cysteine ligase: coaBC.
(4) Pantetheine 4'-phosphate <=> Dephospho-CoA. ATP + Pantetheine 4'-phosphate <=> Diphosphate + Dephospho-CoA (R03035, EC 2.7.7.3). Catalysed by pantetheine-phosphate adenylyltransferase: coaD (KFZ58_08290).
(5) Dephospho-CoA <=> CoA. ATP + Dephospho-CoA <=> ADP + CoA (R00130, EC 2.7.1.24). Catalysed by dephospho-CoA kinase: coaE (KFZ58_11450).

[Reaction sequence 24]
(1) GTP <=> (8S)-3',8-Cyclo-7,8-dihydroguanosine 5'-triphosphate. GTP + S-Adenosyl-L-methionine + Reduced acceptor <=> (8S)-3',8-Cyclo-7,8-dihydroguanosine 5'-triphosphate + 5'-Deoxyadenosine + L-Methionine + Acceptor (R09394, EC 4.1.99.22). Catalysed by GTP 3',8-cyclase: moaA (KFZ58_01760).
(2) (8S)-3',8-Cyclo-7,8-dihydroguanosine 5'-triphosphate <=> Precursor Z. (8S)-3',8-Cyclo-7,8-dihydroguanosine 5'-triphosphate + H2O <=> Precursor Z + Diphosphate (R11372, EC 4.6.1.17). Catalysed by cyclic pyranopterin monophosphate synthase: moaC (KFZ58_01840).
(3) Precursor Z <=> Molybdopterin. Precursor Z + 2 Thiocarboxy-[sulfur-carrier protein] <=> Molybdopterin + 2 Sulfur-carrier protein (R09395, EC 2.8.1.12). Catalysed by molybdopterin synthase catalytic subunit: KFZ58_01775.
(4) Molybdopterin <=> Adenylated molybdopterin. ATP + Molybdopterin <=> Diphosphate + Adenylated molybdopterin (R09726, EC 2.7.7.75). Catalysed by molybdopterin adenylyltransferase: KFZ58_01800.
(5) Adenylated molybdopterin <=> Molybdoenzyme molybdenum cofactor. Adenylated molybdopterin + Molybdate <=> Molybdoenzyme molybdenum cofactor + AMP + H2O (R09735, EC 2.10.1.1). Catalysed by molybdopterin molybdotransferase: KFZ58_01770.

[Reaction sequence 25]
(1) IMP <=> N6-(1,2-Dicarboxyethyl)-AMP. GTP + IMP + L-Aspartate <=> GDP + Orthophosphate + N6-(1,2-Dicarboxyethyl)-AMP (R01135, EC 6.3.4.4). Catalysed by adenylosuccinate synthase: KFZ58_18895.
(2) N6-(1,2-Dicarboxyethyl)-AMP <=> AMP. N6-(1,2-Dicarboxyethyl)-AMP <=> Fumarate + AMP (R01083, EC 4.3.2.2). Catalysed by adenylosuccinate lyase: purB (KFZ58_04835).
(3) AMP <=> ADP. ATP + AMP <=> 2 ADP (R00127, EC 2.7.4.3). Catalysed by adenylate kinase: KFZ58_00920.
(4) ADP <=> ATP. ATP + NDP <=> ADP + Nucleoside triphosphate (R00331, EC 2.7.4.6). Catalysed by nucleoside-diphosphate kinase: ndk.

[Reaction sequence 26]
(1) Tetrahydrofolate <=> 5,10-Methylenetetrahydrofolate. 5,10-Methylenetetrahydrofolate + Glycine + H2O <=> Tetrahydrofolate + L-Serine (R00945, EC 2.1.2.1). Catalysed by glycine hydroxymethyltransferase: KFZ58_16730.
(2) 5,10-Methylenetetrahydrofolate <=> 5,10-Methenyltetrahydrofolate. 5,10-Methylenetetrahydrofolate + NADP+ <=> 5,10-Methenyltetrahydrofolate + NADPH (R01220, EC 1.5.1.5). Catalysed by methylenetetrahydrofolate dehydrogenase (NADP+) / methenyltetrahydrofolate cyclohydrolase: folD (KFZ58_10170).
(3) 5,10-Methenyltetrahydrofolate <=> 10-Formyltetrahydrofolate. 5,10-Methenyltetrahydrofolate + H2O <=> 10-Formyltetrahydrofolate + H+ (R01655, EC 3.5.4.9). Catalysed by methylenetetrahydrofolate dehydrogenase (NADP+) / methenyltetrahydrofolate cyclohydrolase: folD.
(4) 10-Formyltetrahydrofolate <=> Tetrahydrofolate. Tetrahydrofolate + Formate + ATP <=> ADP + Orthophosphate + 10-Formyltetrahydrofolate (R00943, EC 6.3.4.3). Catalysed by formate--tetrahydrofolate ligase: KFZ58_09495.

[Reaction sequence 27]
(1) D-Ribulose 5-phosphate + Formaldehyde <=> D-arabino-Hex-3-ulose 6-phosphate (R05338, EC 4.1.2.43). Catalysed by 3-hexulose-6-phosphate synthase: KFZ58_14350.
(2) D-arabino-Hex-3-ulose 6-phosphate <=> D-Fructose 6-phosphate (R05339, EC 5.3.1.27). Catalysed by 6-phospho-3-hexuloisomerase: hxlB (KFZ58_14385).
(3) D-Fructose 6-phosphate <=> D-Fructose 1,6-bisphosphate. Reaction R00756 (pfkA), as in step 3 of reaction sequence 7.
(4) D-Fructose 1,6-bisphosphate <=> D-Glyceraldehyde 3-phosphate. Reaction R01068 (KFZ58_07255, KFZ58_05910), as in step 4 of reaction sequence 7.

[Reaction sequence 28 (genes listed for only part of it)]
(1) L-Histidine <=> Urocanate. L-Histidine <=> Urocanate + Ammonia (R01168, EC 4.3.1.3). Catalysed by histidine ammonia-lyase: hutH (KFZ58_17265).
(2) Urocanate <=> 4-Imidazolone-5-propanoate. 4-Imidazolone-5-propanoate <=> Urocanate + H2O (R02914, EC 4.2.1.49). Catalysed by urocanate hydratase: hutU (KFZ58_17260).
(3) 4-Imidazolone-5-propanoate <=> N-Formimino-L-glutamate. 4-Imidazolone-5-propanoate + H2O <=> N-Formimino-L-glutamate (R02288, EC 3.5.2.7). Catalysed by imidazolonepropionase: hutI (KFZ58_17255).
(4) N-Formimino-L-glutamate <=> N-Formyl-L-glutamate. Reaction R02286. No gene is listed for this step.
(5) N-Formyl-L-glutamate <=> L-Glutamate. Reaction R00525. No gene is listed for this step.
  Alternative to steps 4-5: N-Formimino-L-glutamate <=> L-Glutamate. N-Formimino-L-glutamate + H2O <=> L-Glutamate + Formamide (R02285, EC 3.5.3.8). Catalysed by formiminoglutamase: hutG (KFZ58_17250).

[Reaction sequence 29]
(1) Sulfate <=> Adenylyl sulfate. ATP + Sulfate <=> Diphosphate + Adenylyl sulfate (R00529, EC 2.7.7.4). Catalysed by sulfate adenylyltransferase: sat (KFZ58_07625).
(2) Adenylyl sulfate <=> 3'-Phosphoadenylyl sulfate. ATP + Adenylyl sulfate <=> ADP + 3'-Phosphoadenylyl sulfate (R00509, EC 2.7.1.25). Catalysed by adenylylsulfate kinase: cysC (KFZ58_07635).
(3) 3'-Phosphoadenylyl sulfate <=> Sulfite. Thioredoxin + 3'-Phosphoadenylyl sulfate <=> Thioredoxin disulfide + Sulfite + Adenosine 3',5'-bisphosphate (R02021, EC 1.8.4.8). Catalysed by phosphoadenosine phosphosulfate reductase: KFZ58_07590.
(4) Sulfite <=> Hydrogen sulfide. Hydrogen sulfide + 3 NADP+ + 3 H2O <=> Sulfite + 3 NADPH + 3 H+ (R00858, EC 1.8.1.2). Catalysed by sulfite reductase (NADPH) flavoprotein alpha-component: KFZ58_07595; sulfite reductase (NADPH) hemoprotein beta-component: cysI (KFZ58_07600).

[Reaction sequence 30]
(1) 3-Methyl-2-oxobutanoic acid + Acetyl-CoA <=> alpha-Isopropylmalate. alpha-Isopropylmalate + CoA <=> Acetyl-CoA + 3-Methyl-2-oxobutanoic acid + H2O (R01213, EC 2.3.3.13). Catalysed by 2-isopropylmalate synthase: KFZ58_13620.
(2) alpha-Isopropylmalate => (2R,3S)-3-Isopropylmalate. alpha-Isopropylmalate <=> 2-Isopropylmaleate + H2O (R03968, EC 4.2.1.33). Catalysed by 3-isopropylmalate/(R)-2-methylmalate dehydratase large subunit: leuC (KFZ58_13610); 3-isopropylmalate/(R)-2-methylmalate dehydratase small subunit: leuD (KFZ58_13605), leuD (KFZ58_15155). Then: (2R,3S)-3-Isopropylmalate <=> 2-Isopropylmaleate + H2O (R04001, EC 4.2.1.33). Catalysed by 3-isopropylmalate/(R)-2-methylmalate dehydratase large subunit: leuC; 3-isopropylmalate/(R)-2-methylmalate dehydratase small subunit: leuD.
(3) (2R,3S)-3-Isopropylmalate <=> 4-Methyl-2-oxopentanoate. (2R,3S)-3-Isopropylmalate + NAD+ <=> (2S)-2-Isopropyl-3-oxosuccinate + NADH + H+ (R04426, EC 1.1.1.85). Catalysed by 3-isopropylmalate dehydrogenase: leuB (KFZ58_13615). Then: 4-Methyl-2-oxopentanoate + CO2 <=> (2S)-2-Isopropyl-3-oxosuccinate (R01652). Non-enzymatic.

[Reaction sequence 31 (genes listed for only part of it)]
(1) Acetyl-CoA <=> Malonyl-CoA. ATP + Acetyl-CoA + HCO3- <=> ADP + Orthophosphate + Malonyl-CoA (R00742, EC 6.4.1.2). Catalysed by acetyl-CoA carboxylase, biotin carboxylase subunit: KFZ58_09380, accC (KFZ58_10185); acetyl-CoA carboxylase carboxyl transferase subunit alpha: accA (KFZ58_11515); acetyl-CoA carboxylase carboxyl transferase subunit beta: KFZ58_11520; acetyl-CoA carboxylase biotin carboxyl carrier protein: KFZ58_09385, accB (KFZ58_10190), KFZ58_14135.
(2) Malonyl-CoA <=> Malonyl-[acyl-carrier protein]. Malonyl-CoA + Acyl-carrier protein <=> CoA + Malonyl-[acyl-carrier protein] (R01626, EC 2.3.1.39). Catalysed by [acyl-carrier-protein] S-malonyltransferase: fabD (KFZ58_08665).
(3) From the substrate of step 1: Acetyl-CoA <=> Acetyl-[acyl-carrier protein]. Reaction R01624. No gene is listed for this step.
(4) Acetyl-[acyl-carrier protein] + Malonyl-[acyl-carrier protein] <=> Acetoacetyl-[acp]. Reaction R04355 (fabF), as in step 1 of reaction sequence 1.
  Alternative to steps 3-4: Acetyl-CoA + Malonyl-[acyl-carrier protein] <=> Acetoacetyl-[acp]. Acetyl-CoA + Malonyl-[acyl-carrier protein] <=> Acetoacetyl-[acp] + CoA + CO2 (R10707, EC 2.3.1.180). Catalysed by 3-oxoacyl-[acyl-carrier-protein] synthase III: KFZ58_07065.

This pathway is Metabolic pathways - Virgibacillus salidurans.
KEGG pathway vik01100
